Path2Models BMID000000142535: Pantothenate and CoA biosynthesis
Organism: Chlamydia trachomatis E/SW3
7 reactions and 5 genes.
The model assigns no subsystems; reactions are grouped by the KEGG pathway of their KEGG reaction, so a group may be only a fragment of its pathway. Arrows are two-way because the pipeline did not curate directions.

- H(+) + CoA + ADP <-> ATP + 3'-dephospho-CoA(2-) in the intracellular. ATP:dephospho-CoA 3'-phosphotransferase (EC 2.7.1.24), encoded by ESW3_5011 or MetaCyc_GJU4_522_MONOMER.
- H(+) + ATP + D-pantetheine 4'-phosphate <-> diphosphate(3-) + 3'-dephospho-CoA(2-) in the intracellular. ATP:pantetheine-4'-phosphate adenylyltransferase (EC 2.7.7.3), encoded by MetaCyc_GJU4_522_MONOMER.
- (R)-4'-phosphopantothenate + L-cysteine zwitterion + CTP(3-) <-> H(+) + diphosphate(3-) + CMP + N-[(R)-4-phosphonatopantothenoyl]-L-cysteinate in the intracellular. (R)-4'-Phosphopantothenate:L-cysteine ligase (EC 6.3.2.5), no gene assigned.
- H(+) + N-[(R)-4-phosphonatopantothenoyl]-L-cysteinate <-> CO(2) + D-pantetheine 4'-phosphate in the intracellular. N-[(R)-4'-Phosphopantothenoyl]-L-cysteine carboxy-lyase (EC 4.1.1.36), no gene assigned.
- H2O + holo-[acyl-carrier protein] <-> apo-[acyl-carrier protein] + D-pantetheine 4'-phosphate in the intracellular. [Acyl-carrier-protein] 4'-pantetheine-phosphohydrolase (EC 3.1.4.14), no gene assigned.
- CoA + apo-[acyl-carrier protein] <-> adenosine 3',5'-bisphosphate + holo-[acyl-carrier protein] in the intracellular. CoA:apo-[acyl-carrier-protein] pantetheinephosphotransferase (EC 2.7.8.-, 2.7.8.7), encoded by ESW3_1011 or MetaCyc_GJU4_104_MONOMER.
- 3-methyl-2-oxobutanoate + L-glutamate <-> L-valine zwitterion + 2-oxoglutarate in the intracellular. L-Valine:2-oxoglutarate aminotransferase (EC 2.6.1.42, 2.6.1.6), encoded by ESW3_7851.